Pathway: Carbon metabolism - Metamycoplasma hominis ATCC 23114
KEGG pathway mho01200
Organism: Metamycoplasma hominis ATCC 23114 (Prokaryotes > Bacteria > Mycoplasmatota > Metamycoplasma)
Derived from the reference map by orthology, which does not show that the pathway is active here.
Class: Pathway map

Glycolysis, core module involving three-carbon compounds (module M00002, complete in this genome)
1) Glycerone phosphate <=> D-Glyceraldehyde 3-phosphate. D-Glyceraldehyde 3-phosphate <=> Glycerone phosphate (R01015, EC 5.3.1.1). Catalysed by triosephosphate isomerase (TIM): tpiA (MHO_2400).
2) D-Glyceraldehyde 3-phosphate <=> 3-Phospho-D-glyceroyl phosphate. D-Glyceraldehyde 3-phosphate + Orthophosphate + NAD+ <=> 3-Phospho-D-glyceroyl phosphate + NADH + H+ (R01061, EC 1.2.1.12). Catalysed by glyceraldehyde 3-phosphate dehydrogenase (phosphorylating): gap (MHO_5150).
3) 3-Phospho-D-glyceroyl phosphate <=> 3-Phospho-D-glycerate. ATP + 3-Phospho-D-glycerate <=> ADP + 3-Phospho-D-glyceroyl phosphate (R01512, EC 2.7.2.3). Catalysed by phosphoglycerate kinase: pgk (MHO_0490).
4) 3-Phospho-D-glycerate <=> 2-Phospho-D-glycerate. 2-Phospho-D-glycerate <=> 3-Phospho-D-glycerate (R01518, EC 5.4.2.12). Catalysed by 2,3-bisphosphoglycerate-independent phosphoglycerate mutase: MHO_3810.
5) 2-Phospho-D-glycerate <=> Phosphoenolpyruvate. 2-Phospho-D-glycerate <=> Phosphoenolpyruvate + H2O (R00658, EC 4.2.1.11). Catalysed by enolase 1/2/3: eno (MHO_0890).
6) Phosphoenolpyruvate => Pyruvate. ATP + Pyruvate <=> ADP + Phosphoenolpyruvate (R00200, EC 2.7.1.40). Catalysed by pyruvate kinase: pyk (MHO_4180).

Reductive pentose phosphate cycle (Calvin cycle) (module M00165, partly present)
1) CO2 + D-Ribulose 1,5-bisphosphate => 3-Phospho-D-glycerate. Reaction R00024. No gene is listed for this step.
2) 3-Phospho-D-glycerate <=> 3-Phospho-D-glyceroyl phosphate. Reaction R01512 (pgk), as in step 3 of module M00002.
3) 3-Phospho-D-glyceroyl phosphate <=> D-Glyceraldehyde 3-phosphate. Reaction R01061 (gap), as in step 2 of module M00002.
4) D-Glyceraldehyde 3-phosphate <=> Glycerone phosphate. Reaction R01015 (tpiA), as in step 1 of module M00002.
5) D-Glyceraldehyde 3-phosphate + Glycerone phosphate <=> D-Fructose 1,6-bisphosphate. D-Fructose 1,6-bisphosphate <=> Glycerone phosphate + D-Glyceraldehyde 3-phosphate (R01068, EC 4.1.2.13). Catalysed by fructose-bisphosphate aldolase, class II: fba (MHO_0670).
6) D-Fructose 1,6-bisphosphate => D-Fructose 6-phosphate. Reaction R00762. No gene is listed for this step.
7) D-Fructose 6-phosphate + D-Glyceraldehyde 3-phosphate <=> D-Erythrose 4-phosphate + D-Xylulose 5-phosphate (R01067, EC 2.2.1.1). Catalysed by transketolase: tktA (MHO_1770).
8) D-Erythrose 4-phosphate + Glycerone phosphate => Sedoheptulose 1,7-bisphosphate. Sedoheptulose 1,7-bisphosphate <=> Glycerone phosphate + D-Erythrose 4-phosphate (R01829, EC 4.1.2.13). Catalysed by fructose-bisphosphate aldolase, class II: fba.
9) From the product of step 7: D-Erythrose 4-phosphate + D-Fructose 6-phosphate <=> Sedoheptulose 7-phosphate + D-Glyceraldehyde 3-phosphate. Reaction R08575. No gene is listed for this step.
10) From the product of step 8: Sedoheptulose 1,7-bisphosphate => Sedoheptulose 7-phosphate. Reaction R01845. No gene is listed for this step.
11) Sedoheptulose 7-phosphate + D-Glyceraldehyde 3-phosphate <=> D-Ribose 5-phosphate + D-Xylulose 5-phosphate (R01641, EC 2.2.1.1). Catalysed by transketolase: tktA.
12) D-Ribose 5-phosphate <=> D-Ribulose 5-phosphate (R01056, EC 5.3.1.6). Catalysed by ribose 5-phosphate isomerase B: rpiB (MHO_3880).
13) From the product of step 11: D-Xylulose 5-phosphate <=> D-Ribulose 5-phosphate. D-Ribulose 5-phosphate <=> D-Xylulose 5-phosphate (R01529, EC 5.1.3.1). Catalysed by ribulose-phosphate 3-epimerase: rpe (MHO_4900).
14) D-Ribulose 5-phosphate => D-Ribulose 1,5-bisphosphate. Reaction R01523. No gene is listed for this step.

Further reactions
  alpha-D-Glucose 6-phosphate <=> D-Fructose 6-phosphate (R13199, EC 5.3.1.9). Catalysed by glucose-6-phosphate isomerase: pgi (MHO_3590).
  Glycine => L-Serine. 5,10-Methylenetetrahydrofolate + Glycine + H2O <=> Tetrahydrofolate + L-Serine (R00945, EC 2.1.2.1). Catalysed by glycine hydroxymethyltransferase: glyA (MHO_4650).
  Acetate <=> Acetyl phosphate. ATP + Acetate <=> ADP + Acetyl phosphate (R00315, EC 2.7.2.1). Catalysed by acetate kinase: ackA (MHO_3840).
  10-Formyltetrahydrofolate => 5,10-Methenyltetrahydrofolate. 5,10-Methenyltetrahydrofolate + H2O <=> 10-Formyltetrahydrofolate + H+ (R01655, EC 3.5.4.9). Catalysed by methylenetetrahydrofolate dehydrogenase (NADP+) / methenyltetrahydrofolate cyclohydrolase: folD (MHO_1920).
  5,10-Methenyltetrahydrofolate => 5,10-Methylenetetrahydrofolate. 5,10-Methylenetetrahydrofolate + NADP+ <=> 5,10-Methenyltetrahydrofolate + NADPH (R01220, EC 1.5.1.5). Catalysed by methylenetetrahydrofolate dehydrogenase (NADP+) / methenyltetrahydrofolate cyclohydrolase: folD.
  D-Ribose 5-phosphate <=> 5-Phospho-alpha-D-ribose 1-diphosphate. ATP + D-Ribose 5-phosphate <=> AMP + 5-Phospho-alpha-D-ribose 1-diphosphate (R01049, EC 2.7.6.1). Catalysed by ribose-phosphate pyrophosphokinase: prs (MHO_3550).
  alpha-D-Glucose 6-phosphate <=> beta-D-Fructose 6-phosphate (R02740, EC 5.3.1.9). Catalysed by glucose-6-phosphate isomerase: pgi.
  Ammonia => Carbamoyl phosphate. ATP + Ammonia + HCO3- <=> ADP + Carbamoyl phosphate + H2O (R00150, EC 2.7.2.2). Catalysed by carbamate kinase: arcC (MHO_0630).

Modules complete in this genome
  Glycolysis, core module involving three-carbon compounds (M00002)
  PRPP biosynthesis, ribose-5P => PRPP (M00005)
